One subsystem of AGORA2 Streptococcus pneumoniae GA47628, a genome-scale metabolic model of Streptococcus pneumoniae GA47628, version 2.01: 5 reactions and 3 genes.

- L-cysteinylglycine + H2O => L-cysteine + Glycine in the cytosol. Alanyl Aminopeptidase (Cys-Gly) (EC 3.4.11.1, 3.4.11.2, 3.4.11.23, 3.4.13.-, 3.4.13.18), encoded by CN60_RS08355 or CN60_RS04155.
- ATP + L-cysteine + L-glutamate => ADP + gamma-L-Glutamyl-L-cysteine + H+ + phosphate in the cytosol. Gamma-Glutamylcysteine Synthetase (EC 6.3.2.2), no gene assigned.
- ATP + gamma-L-Glutamyl-L-cysteine + Glycine => ADP + Reduced glutathione + H+ + phosphate in the cytosol. Glutathione Synthetase (EC 6.3.2.3), no gene assigned.
- 2 Reduced glutathione + NADP+ <=> Oxidized glutathione + H+ + NADPH in the cytosol. glutathione disulfide reductase (EC 1.8.1.7), encoded by CN60_RS06800.
- L-cysteinylglycine + L-glutamate => Reduced glutathione + H2O in the cytosol. Gamma-glutamyltransferase (EC 2.3.2.2), no gene assigned.

Subsystem: Glutathione metabolism